Pathway: Arginine and proline metabolism - Geobacillus sp. Y4.1MC1
KEGG pathway gmc00330
Organism: Geobacillus sp. Y4.1MC1 (Prokaryotes > Bacteria > Bacilli > Geobacillus)
The steps and any description are KEGG's general ones. This genome's genes are matched to them by orthology.
Only part of this genome's gene assignments is listed here.
Class: Metabolism > Amino acid metabolism

Polyamine biosynthesis, arginine => agmatine => putrescine => spermidine (module M00133, complete in this genome)
(1) L-Arginine => Agmatine. L-Arginine <=> Agmatine + CO2 (R00566, EC 4.1.1.19). Catalysed by arginine decarboxylase: GY4MC1_2833.
(2) Agmatine => Putrescine. Agmatine + H2O <=> Putrescine + Urea (R01157, EC 3.5.3.11). Catalysed by agmatinase: GY4MC1_2208, GY4MC1_3745.
(3) New starting compound: S-Adenosyl-L-methionine => S-Adenosylmethioninamine. S-Adenosyl-L-methionine + H+ <=> S-Adenosylmethioninamine + CO2 (R00178, EC 4.1.1.50). Catalysed by S-adenosylmethionine decarboxylase: GY4MC1_0842.
(4) S-Adenosylmethioninamine + Putrescine => Spermidine. S-Adenosylmethioninamine + Putrescine <=> 5'-Methylthioadenosine + Spermidine (R01920, EC 2.5.1.16). Catalysed by spermidine synthase: GY4MC1_1961, GY4MC1_3746.

Proline metabolism (module M00972, complete in this genome)
(1) L-Ornithine <=> L-Glutamate 5-semialdehyde. L-Ornithine + 2-Oxoglutarate <=> L-Glutamate 5-semialdehyde + L-Glutamate (R00667, EC 2.6.1.13). Catalysed by ornithine--oxo-acid transaminase: GY4MC1_3112.
(2) L-Glutamate 5-semialdehyde <=> (S)-1-Pyrroline-5-carboxylate. L-Glutamate 5-semialdehyde <=> (S)-1-Pyrroline-5-carboxylate + H2O (R03314). Non-enzymatic.
(3) (S)-1-Pyrroline-5-carboxylate <=> L-Proline. L-Proline + NAD+ <=> (S)-1-Pyrroline-5-carboxylate + NADH + H+ (R01248, EC 1.5.1.2). Catalysed by pyrroline-5-carboxylate reductase: GY4MC1_1229. Alternatively: L-Proline + NADP+ <=> (S)-1-Pyrroline-5-carboxylate + NADPH + H+ (R01251, EC 1.5.1.2). Catalysed by pyrroline-5-carboxylate reductase: GY4MC1_1229.
(4) L-Proline => (S)-1-Pyrroline-5-carboxylate. L-Proline + Quinone <=> (S)-1-Pyrroline-5-carboxylate + Hydroquinone (R01253, EC 1.5.5.2). Catalysed by proline dehydrogenase: GY4MC1_0490.

Proline biosynthesis, glutamate => proline (module M00015, complete in this genome)
(1) L-Glutamate => L-Glutamyl 5-phosphate. ATP + L-Glutamate <=> ADP + L-Glutamyl 5-phosphate (R00239, EC 2.7.2.11). Catalysed by glutamate 5-kinase: GY4MC1_1460.
(2) L-Glutamyl 5-phosphate => L-Glutamate 5-semialdehyde. L-Glutamate 5-semialdehyde + Orthophosphate + NADP+ <=> L-Glutamyl 5-phosphate + NADPH + H+ (R03313, EC 1.2.1.41). Catalysed by glutamate-5-semialdehyde dehydrogenase: GY4MC1_1459.
(3) L-Glutamate 5-semialdehyde <=> (S)-1-Pyrroline-5-carboxylate. L-Glutamate 5-semialdehyde <=> (S)-1-Pyrroline-5-carboxylate + H2O (R03314). Non-enzymatic.
(4) (S)-1-Pyrroline-5-carboxylate <=> L-Proline. Reaction R01251 (GY4MC1_1229), as in step 3 of module M00972.

GABA biosynthesis, eukaryotes, putrescine => GABA (module M00135, partly present)
(1) Putrescine => N-Acetylputrescine. Reaction R01156.
(2) N-Acetylputrescine => N4-Acetylaminobutanal. N-Acetylputrescine + H2O + Oxygen <=> N4-Acetylaminobutanal + Ammonia + Hydrogen peroxide (R04025, EC 1.4.3.4). Catalysed by monoamine oxidase: GY4MC1_1417.
(3) N4-Acetylaminobutanal => 4-Acetamidobutanoate. N4-Acetylaminobutanal + NAD+ + H2O <=> 4-Acetamidobutanoate + NADH + H+ (R05050, EC 1.2.1.3). Catalysed by aldehyde dehydrogenase (NAD+): GY4MC1_1491, GY4MC1_2949.
(4) 4-Acetamidobutanoate => 4-Aminobutanoate. Reaction R01987.

Further reactions
* L-Glutamate 5-semialdehyde => L-Glutamate. L-Glutamate 5-semialdehyde + NADP+ + H2O <=> L-Glutamate + NADPH + H+ (R13148, EC 1.2.1.88). Catalysed by 1-pyrroline-5-carboxylate dehydrogenase: GY4MC1_3522.
* L-Arginine => L-Ornithine. L-Arginine + H2O <=> L-Ornithine + Urea (R00551, EC 3.5.3.1). Catalysed by arginase: GY4MC1_0152.
* 4-Aminobutyraldehyde => 4-Aminobutanoate. 4-Aminobutyraldehyde + NADP+ + H2O <=> 4-Aminobutanoate + NADPH + H+ (R01986, EC 1.2.1.3). Catalysed by aldehyde dehydrogenase (NAD+): GY4MC1_1491, GY4MC1_2949.
* 4-Aminobutyraldehyde => 4-Aminobutanoate. 4-Aminobutyraldehyde + NAD+ + H2O <=> 4-Aminobutanoate + NADH + H+ (R02549, EC 1.2.1.3). Catalysed by aldehyde dehydrogenase (NAD+): GY4MC1_1491, GY4MC1_2949.
* Putrescine => 4-Aminobutyraldehyde. Putrescine + Pyruvate <=> 4-Aminobutyraldehyde + L-Alanine (R08714, EC 2.6.1.113). Catalysed by putrescine---pyruvate transaminase: GY4MC1_3649.
* L-Glutamate 5-semialdehyde => L-Glutamate. L-Glutamate 5-semialdehyde + NAD+ + H2O <=> L-Glutamate + NADH + H+ (R00245, EC 1.2.1.88). Catalysed by 1-pyrroline-5-carboxylate dehydrogenase: GY4MC1_3522.
* (S)-1-Pyrroline-5-carboxylate => L-Glutamate. (S)-1-Pyrroline-5-carboxylate + NAD+ + 2 H2O <=> L-Glutamate + NADH + H+ (R00707, EC 1.2.1.88). Catalysed by 1-pyrroline-5-carboxylate dehydrogenase: GY4MC1_3522.
* L-1-Pyrroline-3-hydroxy-5-carboxylate => Hydroxyproline. Hydroxyproline + NAD+ <=> L-1-Pyrroline-3-hydroxy-5-carboxylate + NADH + H+ (R03291, EC 1.5.1.2). Catalysed by pyrroline-5-carboxylate reductase: GY4MC1_1229.
* L-1-Pyrroline-3-hydroxy-5-carboxylate => Hydroxyproline. Hydroxyproline + NADP+ <=> L-1-Pyrroline-3-hydroxy-5-carboxylate + NADPH + H+ (R03293, EC 1.5.1.2). Catalysed by pyrroline-5-carboxylate reductase: GY4MC1_1229.
* L-4-Hydroxyglutamate semialdehyde => L-erythro-4-Hydroxyglutamate. L-erythro-4-Hydroxyglutamate + NADH + H+ <=> L-4-Hydroxyglutamate semialdehyde + NAD+ + H2O (R05051, EC 1.2.1.88). Catalysed by 1-pyrroline-5-carboxylate dehydrogenase: GY4MC1_3522.
* L-erythro-4-Hydroxyglutamate => (4R)-4-Hydroxy-2-oxoglutarate. L-erythro-4-Hydroxyglutamate + 2-Oxoglutarate <=> (4R)-4-Hydroxy-2-oxoglutarate + L-Glutamate (R05052, EC 2.6.1.1). Catalysed by aspartate aminotransferase: GY4MC1_1388.
* L-erythro-4-Hydroxyglutamate => (4R)-4-Hydroxy-2-oxoglutarate. D-Aspartate + (4R)-4-Hydroxy-2-oxoglutarate <=> Oxaloacetate + L-erythro-4-Hydroxyglutamate (R05053, EC 2.6.1.21). Catalysed by D-alanine transaminase: GY4MC1_3137.
* L-1-Pyrroline-3-hydroxy-5-carboxylate => L-erythro-4-Hydroxyglutamate. L-1-Pyrroline-3-hydroxy-5-carboxylate + NAD+ + 2 H2O <=> L-erythro-4-Hydroxyglutamate + NADH + H+ (R04444, EC 1.2.1.88). Catalysed by 1-pyrroline-5-carboxylate dehydrogenase: GY4MC1_3522.
* L-1-Pyrroline-3-hydroxy-5-carboxylate => L-erythro-4-Hydroxyglutamate. L-1-Pyrroline-3-hydroxy-5-carboxylate + NADP+ + 2 H2O <=> L-erythro-4-Hydroxyglutamate + NADPH + H+ (R04445, EC 1.2.1.88). Catalysed by 1-pyrroline-5-carboxylate dehydrogenase: GY4MC1_3522.

Modules complete in this genome
* Polyamine biosynthesis, arginine => agmatine => putrescine => spermidine (M00133)
* Proline biosynthesis, glutamate => proline (M00015)
* Proline degradation, proline => glutamate (M00970)
* Proline metabolism (M00972)
